One subsystem of iGC535_HighHCO3 (cristalzucsd/Nitrosomonaseuropaea), a genome-scale metabolic model of an organism or community that the file does not name: 11 reactions and 3 genes.
The model file names no subsystems; reactions are grouped by the subsystem or pathway that their identifiers have in BiGG, VMH, KEGG or MetaCyc, so a group may be only a fragment of its pathway.

1. 5-hydroxybenzimidazole synthase
   5-amino-1-(5-phospho-D-ribosyl)imidazole => 5-hydroxybenzimidazole + Formate + Ammonium + Phosphate  (cytosol)

2. 5-hydroxybenzimidazole methyltransferase
   5-hydroxybenzimidazole + 2 S-Adenosyl-L-methionine + Nicotinamide adenine dinucleotide phosphate - reduced => 2 S-Adenosyl-L-homocysteine + 5,6-Dimethylbenzimidazole + H2O + H+ + Nicotinamide adenine dinucleotide phosphate  (cytosol)

3. Adenosylcobinamide-phosphate synthase, EC 6.3.1.10
   Adenosyl-cobyric acid + D-1-Aminopropan-2-ol O-phosphate + ATP => Adenosyl cobinamide phosphate + ADP + H+ + Phosphate  (cytosol)

4. Precorrin-4 C11-methyltransferase, EC 2.1.1.133
   S-Adenosyl-L-methionine + Cobalt-precorrin 4 => S-Adenosyl-L-homocysteine + Cobalt-precorrin 5 + H+  (cytosol)
   Genes: ALW85_RS02810

5. Precorrin-5 C1-methyltransferase, EC 2.1.1.-
   S-Adenosyl-L-methionine + Cobalt-precorrin 5 + H2O => Acetaldehyde + S-Adenosyl-L-homocysteine + Cobalt-precorrin 6 + H+  (cytosol)

6. Precorrin-6Y C5,15-methyltransferase (decarboxylating), EC 2.1.1.132
   2 S-Adenosyl-L-methionine + Cobalt-dihydro-precorrin 6 => 2 S-Adenosyl-L-homocysteine + CO2 + Cobalt-precorrin 8 + H+  (cytosol)

7. Precorrin-8X methylmutase, EC 5.4.99.60
   Cobalt-precorrin 8 <=> Cobyrinate  (cytosol)

8. Cob(II)yrinate a,c-diamide synthase (glutamine-hydrolysing)
   2 ATP + Cobyrinate + 2 L-Glutamine + H2O => 2 ADP + Cob(II)yrinate a,c diamide + 2 L-Glutamate + H+ + Diphosphate  (cytosol)

9. Cob(II)yrinic acid a,c-diamide reductase
   2 Cob(II)yrinate a,c diamide + Nicotinamide adenine dinucleotide - reduced => 2 Cob(I)yrinate a,c diamide + H+ + Nicotinamide adenine dinucleotide  (cytosol)
   Genes: ALW85_RS03325

10. Oxygen Independent coproporphyrinogen-III oxidase
   2 S-Adenosyl-L-methionine + Coproporphyrinogen III + 2 Ferredoxin (oxidized form 4:2) + 2 Nicotinamide adenine dinucleotide phosphate - reduced => 2 CO2 + 2 5'-Deoxyadenosine + 2 Ferredoxin (reduced form 4:2) + 2 H+ + 2 L-Methionine + 2 Nicotinamide adenine dinucleotide phosphate + Protoporphyrinogen IX  (cytosol)
   Genes: ALW85_RS01470

11. Sirohydrochlorin cobaltochelatase, EC 4.99.1.3
   Co2+ + Dihydrosirohydrochlorin => Cobalt-precorrin-2 + 3 H+  (cytosol)

Subsystem: Vitamins and Cofactor Biosynthesis